Lactobacillus plantarum strain P22 (Tjmoutinho/Lactobacillus): Phenylalanine, tyrosine and tryptophan biosynthesis
Organism: Lactiplantibacillus plantarum
16 reactions and 15 genes.
The model file names no subsystems; reactions are grouped by the subsystem or pathway that their identifiers have in BiGG, VMH, KEGG or MetaCyc, so a group may be only a fragment of its pathway.

1. ATP:shikimate 3-phosphotransferase, EC 2.7.1.71
   ATP + Shikimate <=> ADP + H+ + 3-phosphoshikimate  (cytosol)
   Genes: 1590_._325_._peg_._878

2. Phosphoenolpyruvate:3-phosphoshikimate 5-O-(1-carboxyvinyl)-transferase, EC 2.5.1.19
   Phosphoenolpyruvate + 3-phosphoshikimate => Phosphate + 5-O--1-Carboxyvinyl-3-phosphoshikimate  (cytosol)

3. 5-O-(1-Carboxyvinyl)-3-phosphoshikimate phosphate-lyase (chorismate-forming), EC 4.2.3.5
   5-O--1-Carboxyvinyl-3-phosphoshikimate => Phosphate + Chorismate  (cytosol)
   Genes: 1590_._325_._peg_._882

4. Chorismate pyruvate-lyase (amino-accepting), EC 4.1.3.27
   L-Glutamine + Chorismate => Pyruvate + L-Glutamate + H+ + Anthranilate  (cytosol)
   Genes: 1590_._325_._peg_._1194

5. N-(5-Phospho-D-ribosyl)anthranilate:pyrophosphate phosphoribosyl-transferase, EC 2.4.2.18
   Anthranilate + PRPP => PPi + H+ + N-5-phosphoribosyl-anthranilate  (cytosol)
   Genes: 1590_._325_._peg_._1192

6. N-(5-Phospho-beta-D-ribosyl)anthranilate ketol-isomerase, EC 5.3.1.24
   N-5-phosphoribosyl-anthranilate <=> 1-(2-carboxyphenylamino)-1-deoxyribulose 5-phosphate  (cytosol)
   Genes: 1590_._325_._peg_._1190

7. 1-(2-Carboxyphenylamino)-1-deoxy-D-ribulose-5-phosphate carboxy-lyase(cyclizing), EC 4.1.1.48
   H+ + 1-(2-carboxyphenylamino)-1-deoxyribulose 5-phosphate => H2O + CO2 + Indoleglycerol phosphate  (cytosol)
   Genes: 1590_._325_._peg_._1191

8. (1S,2R)-1-C-(indol-3-yl)glycerol 3-phosphate D-glyceraldehyde-3-phosphate-lyase, EC 4.1.2.8, 4.2.1.20
   Indoleglycerol phosphate <=> Glyceraldehyde3-phosphate + indol  (cytosol)
   Genes: 1590_._325_._peg_._1188 and 1590_._325_._peg_._1189

9. L-serine hydro-lyase (adding indole; L-tryptophan-forming), EC 4.2.1.122, 4.2.1.20
   L-Serine + indol => H2O + L-Tryptophan  (cytosol)
   Genes: 1590_._325_._peg_._1188 and 1590_._325_._peg_._1189

10. chorismate pyruvate-lyase (amino-accepting; anthranilate-forming), EC 4.1.3.27
   NH3 + Chorismate => H2O + Pyruvate + H+ + Anthranilate  (cytosol)
   Genes: 1590_._325_._peg_._1194

11. Prephenate:NAD+ oxidoreductase(decarboxylating), EC 1.3.1.12
   NAD + Prephenate => NADH + CO2 + p-hydroxyphenylpyruvate  (cytosol)
   Genes: 1590_._325_._peg_._879

12. Prephenate:NADP+ oxidoreductase(decarboxylating), EC 1.3.1.13
   NADP + Prephenate => NADPH + CO2 + p-hydroxyphenylpyruvate  (cytosol)
   Genes: 1590_._325_._peg_._879

13. Shikimate:NADP+ 3-oxidoreductase, EC 1.1.1.25, 1.1.1.282
   NADP + Shikimate <=> NADPH + H+ + 3-Dehydroshikimate  (cytosol)
   Genes: 1590_._325_._peg_._660 or 1590_._325_._peg_._663 or 1590_._325_._peg_._664

14. Phosphoenolpyruvate:D-erythrose-4-phosphate C-(1-carboxyvinyl)transferase (phosphate hydrolysing, 2-carboxy-2-oxoethyl-forming), EC 2.5.1.54, 4.1.2.15
   H2O + Phosphoenolpyruvate + D-Erythrose4-phosphate => Phosphate + DAHP  (cytosol)
   Genes: 1590_._325_._peg_._2732

15. 2-Dehydro-3-deoxy-D-arabino-heptonate 7-phosphate phosphate-lyase (cyclyzing), EC 4.2.3.4
   DAHP => Phosphate + 5-Dehydroquinate  (cytosol)
   Genes: 1590_._325_._peg_._2731

16. 3-Dehydroquinate hydro-lyase, EC 4.2.1.10
   5-Dehydroquinate => H2O + 3-Dehydroshikimate  (cytosol)
   Genes: 1590_._325_._peg_._659